AGORA2 Salmonella enterica subsp enterica serovar Enteritidis str 08 0128: Vitamin B6 metabolism
Organism: Salmonella enterica subsp enterica serovar Enteritidis str 08 0128
14 reactions and 15 genes.

- D-Erythrose 4-phosphate + H2O + NAD+ <=> 4-Phospho-D-erythronate + 2 H+ + NADH in the cytosol. Erythrose 4-phosphate dehydrogenase (EC 1.2.1.72), encoded by 1182760.3.786.peg or 1182760.3.787.peg.
- 4-Phospho-D-erythronate + NAD+ <=> H+ + NADH + 2-Oxo-3-hydroxy-4-phosphobutanoate in the cytosol. Erythronate 4-phosphate (4per) dehydrogenase (EC 1.1.1.290), encoded by 1182760.3.3064_3.peg.
- L-glutamate + 2-Oxo-3-hydroxy-4-phosphobutanoate <=> 2-Oxoglutarate + O-Phospho-4-hydroxy-L-threonine in the cytosol. O-Phospho-4-hydroxy-L-threonine:2-oxoglutarate aminotransferase (EC 2.6.1.52), encoded by 1182760.3.3539.peg.
- H2O + O-Phospho-4-hydroxy-L-threonine => 4-Hydroxy-L-threonine + phosphate in the cytosol. 4-Hydroxy-L-threonine synthase (EC 4.2.3.1), encoded by YS5_RS0118390.
- NAD+ + O-Phospho-4-hydroxy-L-threonine <=> 2-Amino-3-oxo-4-phosphonooxybutyrate + H+ + NADH in the cytosol. NAD-dependent threonine 4-phosphate dehydrogenase (EC 1.1.1.262), encoded by 1182760.3.2907_6.peg.
- 3-Amino-2-oxopropyl phosphate + 1-deoxy-D-xylulose 5-phosphate => 2 H2O + H+ + Pyridoxine 5-phosphate + phosphate in the cytosol. pyridoxine 5-phosphate synthase (EC 2.6.99.2), encoded by 1182760.3.3375.peg.
- O2 + Pyridoxine 5-phosphate => Hydrogen peroxide + Pyridoxal 5-phosphate in the cytosol. Pyridoxine 5-Phosphate Oxidase (EC 1.4.3.5), encoded by 1182760.3.612.peg.
- H2O + Pyridoxal 5-phosphate => phosphate + Pyridoxal in the cytosol. Pyridoxal 5-Phosphate Phosphatase (EC 3.1.3.74), encoded by 1182760.3.3988_16.peg or 1182760.3.4020_16.peg.
- ATP + Pyridoxal => ADP + H+ + Pyridoxal 5-phosphate in the cytosol. Pyridoxal Kinase (EC 2.7.1.35), encoded by 1182760.3.3133_11.peg or 1182760.3.610_11.peg.
- NAD+ + Pyridoxine 5-phosphate => H+ + NADH + Pyridoxal 5-phosphate in the cytosol. pyridoxine 5-phosphate oxidase (anaerboic (EC 1.4.3.5), no gene assigned.
- Glyceraldehyde 3-phosphate + L-glutamine + D-ribulose 5-phosphate(2-) => L-glutamate + 3 H2O + H+ + phosphate + Pyridoxal 5-phosphate in the cytosol. Pyridoxine biosynthesis glutamine amidotransferase (EC 2.4.2.-), no gene assigned.
- ATP + Pyridoxamine => ADP + H+ + Pyridoxamine 5-phosphate in the cytosol. Pyridoxamine Kinase (EC 2.7.1.35), encoded by YS5_RS0115450 or YS5_RS0103005.
- H2O + O2 + Pyridoxamine 5-phosphate => Hydrogen peroxide + Ammonium + Pyridoxal 5-phosphate in the cytosol. Pyridoxamine 5-Phosphate Oxidase (EC 1.4.3.5), encoded by YS5_RS0103015.
- ATP + Pyridoxine => ADP + H+ + Pyridoxine 5-phosphate in the cytosol. Pyridoxine Kinase (EC 2.7.1.35), encoded by YS5_RS0103005 or YS5_RS0115450.